Reactions with no subsystem in an organism or community that the file does not name (part 3 of 5)
Subsystem of metannogen (ponnhide/nintaka), a genome-scale metabolic model of an organism or community that the file does not name. It holds 1233 reactions.

- 2 O2 + 2 1_Methylnicotinamide -> N1 Methyl 2 pyridone 5 carboxamide + 2 H2O2 + N1 Methyl 4 pyridone 5 carboxamide in the cyto. 2 O2 + 2 1_Methylnicotinamide __> N1_Methyl_2_pyridone_5_carboxamide + 2 H2O2 + N1_Methyl_4_pyridone_5_carboxamide, no gene assigned.
- Cytidine <-> Cytosine + Ribose_1P in the cyto. Cytidine <=> Cytosine + Ribose_1P, no gene assigned.
- Cytosine -> Uracil + NH3 in the cyto. Cytosine __> Uracil + NH3, no gene assigned.
- Uracil + NADPH -> 5,6_Dihydrouracil + NADP+ in the cyto. Uracil + NADPH __> 5,6_Dihydrouracil + NADP+, no gene assigned.
- 5,6_Dihydrouracil -> 3_Ureidopropionate in the cyto. 5,6_Dihydrouracil __> 3_Ureidopropionate, no gene assigned.
- 3_Ureidopropionate -> beta_Alanine + NH3 in the cyto. 3_Ureidopropionate __> beta_Alanine + NH3, no gene assigned.
- ATP + Histidine + beta_Alanine -> AMP + Carnosine in the cyto. ATP + Histidine + beta_Alanine __> AMP + Carnosine, no gene assigned.
- Deoxyuridine <-> Uracil + 2 Deoxy D ribose 1P in the cyto. Deoxyuridine <=> Uracil + 2_Deoxy_D_ribose_1P, no gene assigned.
- Uracil + Ribose_1P -> Uridine in the cyto. Uracil + Ribose_1P __> Uridine, no gene assigned.
- ATP + Uridine <-> ADP + UMP in the cyto. ATP + Uridine <=> ADP + UMP, no gene assigned.
- ATP + UMP <-> ADP + UDP in the cyto. ATP + UMP <=> ADP + UDP, no gene assigned.
- UMP -> Uridine in the cyto. UMP __> Uridine, no gene assigned.
- 2 Deoxy D ribose 1P <-> 2 Deoxy D ribose 5P in the cyto. 2_Deoxy_D_ribose_1P <=> 2_Deoxy_D_ribose_5P, no gene assigned.
- 2 Deoxy D ribose 5P + ADP <-> Thyminose + ATP in the cyto. 2_Deoxy_D_ribose_5P + ADP <=> Thyminose + ATP, no gene assigned.
- 2 Deoxy D ribose 5P <-> GAP + Acetaldehyde in the cyto. 2_Deoxy_D_ribose_5P <=> GAP + Acetaldehyde, no gene assigned.
- Acetaldehyde + NADP+ -> Acetate + NADPH in the cyto. Acetaldehyde + NADP+ __> Acetate + NADPH, no gene assigned.
- ATP + Acetate + CoA -> AMP + Acetyl_CoA in the cyto. ATP + Acetate + CoA __> AMP + Acetyl_CoA, no gene assigned.
- 2 Acetyl_CoA <-> CoA + Acetoacetyl_CoA in the cyto. 2 Acetyl_CoA <=> CoA + Acetoacetyl_CoA, no gene assigned.
- Acetyl_CoA + Acetoacetyl_CoA -> HMG_CoA + CoA in the cyto. Acetyl_CoA + Acetoacetyl_CoA __> HMG_CoA + CoA, no gene assigned.
- HMG_CoA + 2 NADPH -> R Mevalonate + CoA + 2 NADP+ in the cyto. HMG_CoA + 2 NADPH __> _R__Mevalonate + CoA + 2 NADP+, no gene assigned.
- ATP + R Mevalonate -> ADP + R 5 Phosphomevalonate in the cyto. ATP + _R__Mevalonate __> ADP + _R__5_Phosphomevalonate, no gene assigned.
- ATP + R 5 Phosphomevalonate -> ADP + R 5 Diphosphomevalonate in the cyto. ATP + _R__5_Phosphomevalonate __> ADP + _R__5_Diphosphomevalonate, no gene assigned.
- ATP + R 5 Diphosphomevalonate -> Isopentenyl_PP + ADP in the cyto. ATP + _R__5_Diphosphomevalonate __> Isopentenyl_PP + ADP, no gene assigned.
- Isopentenyl_PP <-> Dimethylallyl_PP in the cyto. Isopentenyl_PP <=> Dimethylallyl_PP, no gene assigned.
- Dimethylallyl_PP + Isopentenyl_PP -> Geranyl_PP in the cyto. Dimethylallyl_PP + Isopentenyl_PP __> Geranyl_PP, no gene assigned.
- Isopentenyl_PP + Geranyl_PP -> Farnesyl_PP in the cyto. Isopentenyl_PP + Geranyl_PP __> Farnesyl_PP, no gene assigned.
- Farnesyl_PP + Isopentenyl_PP <-> Geranylgeranyl_PP in the cyto. Farnesyl_PP + Isopentenyl_PP <=> Geranylgeranyl_PP, no gene assigned.
- Acetyl_CoA + Spermidine -> CoA + N_Acetylspermidine in the cyto. Acetyl_CoA + Spermidine __> CoA + N_Acetylspermidine, no gene assigned.
- Glucosamine_6P + Acetyl_CoA -> CoA + N Acetylglucosamine 6P in the cyto. Glucosamine_6P + Acetyl_CoA __> CoA + N_Acetylglucosamine_6P, no gene assigned.
- N Acetylglucosamine 6P <-> N Acetylglucosamine 1P in the cyto. N_Acetylglucosamine_6P <=> N_Acetylglucosamine_1P, no gene assigned.
- UTP + N Acetylglucosamine 1P -> UDP N acetylglucosamine in the cyto. UTP + N_Acetylglucosamine_1P __> UDP_N_acetylglucosamine, no gene assigned.
- UDP N acetylglucosamine <-> UDP N acetyl D galactosamine in the cyto. UDP_N_acetylglucosamine <=> UDP_N_acetyl_D_galactosamine, no gene assigned.
- UDP N acetylglucosamine -> N Acetyl D mannosamine + UDP in the cyto. UDP_N_acetylglucosamine __> N_Acetyl_D_mannosamine + UDP, no gene assigned.
- Acetyl_CoA -> CoA + Acetate in the cyto. Acetyl_CoA __> CoA + Acetate, no gene assigned.
- GAP + NAD+ <-> 1,3DPG + NADH in the cyto. GAP + NAD+ <=> 1,3DPG + NADH, no gene assigned.
- 1,3DPG <-> DPG in the cyto. 1,3DPG <=> DPG, no gene assigned.
- DPG -> 3PG in the cyto. DPG __> 3PG, no gene assigned.
- ATP + 3PG <-> ADP + 1,3DPG in the cyto. ATP + 3PG <=> ADP + 1,3DPG, no gene assigned.
- 3PG + NAD+ -> 3_Phosphonooxypyruvate + NADH in the cyto. 3PG + NAD+ __> 3_Phosphonooxypyruvate + NADH, no gene assigned.
- 2PG <-> 3PG in the cyto. 2PG <=> 3PG, no gene assigned.
- Sedoheptulose_7P + GAP <-> Fructose_6P + Erythrose_4P in the cyto. Sedoheptulose_7P + GAP <=> Fructose_6P + Erythrose_4P, no gene assigned.
- ATP + Fructose_6P -> ADP + Fructose_1,6PP in the cyto. ATP + Fructose_6P __> ADP + Fructose_1,6PP, no gene assigned.
- Fructose_1,6PP <-> DHAP + GAP in the cyto. Fructose_1,6PP <=> DHAP + GAP, no gene assigned.
- NAD+ + sn Glycerol 3P <-> DHAP + NADH in the cyto. NAD+ + sn_Glycerol_3P <=> DHAP + NADH, no gene assigned.
- GAP <-> DHAP in the cyto. GAP <=> DHAP, no gene assigned.
- DHAP + Glyceraldehyde -> Fructose_1P in the cyto. DHAP + Glyceraldehyde __> Fructose_1P, no gene assigned.
- Fructose_1,6PP -> Fructose_6P in the cyto. Fructose_1,6PP __> Fructose_6P, no gene assigned.
- Glutamine + Fructose_6P -> Glutamate + Glucosamine_6P in the cyto. Glutamine + Fructose_6P __> Glutamate + Glucosamine_6P, no gene assigned.
- Glucose_6P <-> Fructose_6P in the cyto. Glucose_6P <=> Fructose_6P, no gene assigned.
- Mannose_6P <-> Fructose_6P in the cyto. Mannose_6P <=> Fructose_6P, no gene assigned.
- Deoxythymidine <-> Thymine + 2 Deoxy D ribose 1P in the cyto. Deoxythymidine <=> Thymine + 2_Deoxy_D_ribose_1P, no gene assigned.
- Thymine + NADPH -> Dihydrothymine + NADP+ in the cyto. Thymine + NADPH __> Dihydrothymine + NADP+, no gene assigned.
- Dihydrothymine -> 3_Ureidoisobutyrate in the cyto. Dihydrothymine __> 3_Ureidoisobutyrate, no gene assigned.
- 3_Ureidoisobutyrate -> D 3 Amino isobutanoate + NH3 in the cyto. 3_Ureidoisobutyrate __> D_3_Amino_isobutanoate + NH3, no gene assigned.
- S_Adenosylmethioninamine + Spermidine -> 5_Methylthioadenosine + Spermine in the cyto. S_Adenosylmethioninamine + Spermidine __> 5_Methylthioadenosine + Spermine, no gene assigned.
- Putrescine + O2 -> H2O2 + 4_Aminobutanal + NH3 in the cyto. Putrescine + O2 __> H2O2 + 4_Aminobutanal + NH3, no gene assigned.
- 4_Aminobutanal + NADP+ -> 4_Aminobutyrate + NADPH in the cyto. 4_Aminobutanal + NADP+ __> 4_Aminobutyrate + NADPH, no gene assigned.
- Homocarnosine <-> 4_Aminobutyrate + Histidine in the cyto. Homocarnosine <=> 4_Aminobutyrate + Histidine, no gene assigned.
- ATP + Histidine + 4_Aminobutyrate -> AMP + Homocarnosine in the cyto. ATP + Histidine + 4_Aminobutyrate __> AMP + Homocarnosine, no gene assigned.
- Histidine -> Histamine in the cyto. Histidine __> Histamine, no gene assigned.
- SAM + Histamine <-> SAH + N_Methylhistamine in the cyto. SAM + Histamine <=> SAH + N_Methylhistamine, no gene assigned.
- N_Methylhistamine + O2 -> Methylimidazole acetaldehyde + H2O2 + NH3 in the cyto. N_Methylhistamine + O2 __> Methylimidazole acetaldehyde + H2O2 + NH3, no gene assigned.
- Histamine + O2 -> Imidazole 4 acetaldehyde + H2O2 + NH3 in the cyto. Histamine + O2 __> Imidazole_4_acetaldehyde + H2O2 + NH3, no gene assigned.
- Histidine -> Urocanate + NH3 in the cyto. Histidine __> Urocanate + NH3, no gene assigned.
- Urocanate -> 4 Imidazolone 5 propanoate in the cyto. Urocanate __> 4_Imidazolone_5_propanoate, no gene assigned.
- 4 Imidazolone 5 propanoate -> N Formimino L glutamate in the cyto. 4_Imidazolone_5_propanoate __> N_Formimino_L_glutamate, no gene assigned.
- NAD+ + 4_Aminobutanal -> 4_Aminobutyrate + NADH in the cyto. NAD+ + 4_Aminobutanal __> 4_Aminobutyrate + NADH, no gene assigned.
- PE180_181 -> DG180 181 P + Ethanolamine in the cyto. PE180_181 __> DG180_181_P + Ethanolamine, no gene assigned.
- PE203_204 + Serine -> PS203_204 + Ethanolamine in the cyto. PE203_204 + Serine __> PS203_204 + Ethanolamine, no gene assigned.
- Cholesterol ester gla -> Cholesterol ester pool in the cyto. Cholesterol_ester_gla __> Cholesterol_ester_pool, no gene assigned.
- ATP + CoA + Linolenate -> Linolenoyl_CoA + AMP in the cyto. ATP + CoA + Linolenate __> Linolenoyl_CoA + AMP, no gene assigned.
- Linolenate + O2 + 2 Ferrocytochrome b5 -> stearidonic acid + 2 Ferricytochrome b5 in the cyto. Linolenate + O2 + 2 Ferrocytochrome b5 __> stearidonic acid + 2 Ferricytochrome b5, no gene assigned.
- Cholesterol ester ala -> Cholesterol ester pool in the cyto. Cholesterol_ester_ala __> Cholesterol_ester_pool, no gene assigned.
- Cholesterol ester ol -> Cholesterol ester pool in the cyto. Cholesterol_ester_ol __> Cholesterol_ester_pool, no gene assigned.
- PE160_161 + Serine -> PS160_161 + Ethanolamine in the cyto. PE160_161 + Serine __> PS160_161 + Ethanolamine, no gene assigned.
- PC160_161 + Serine -> PS160_161 + Choline in the cyto. PC160_161 + Serine __> PS160_161 + Choline, no gene assigned.
- PC160_161 -> LPC160_00 + Palmitolate in the cyto. PC160_161 __> LPC160_00 + Palmitolate, no gene assigned.
- ATP + CDP <-> ADP + CTP in the cyto. ATP + CDP <=> ADP + CTP, no gene assigned.
- Thioredoxin + CTP -> dCTP + Oxidized thioredoxin in the cyto. Thioredoxin + CTP __> dCTP + Oxidized thioredoxin, no gene assigned.
- Oxidized thioredoxin + NADPH -> Thioredoxin + NADP+ in the cyto. Oxidized thioredoxin + NADPH __> Thioredoxin + NADP+, no gene assigned.
- Thioredoxin + ADP -> dADP + Oxidized thioredoxin in the cyto. Thioredoxin + ADP __> dADP + Oxidized thioredoxin, no gene assigned.
- ATP + dADP <-> ADP + dATP in the cyto. ATP + dADP <=> ADP + dATP, no gene assigned.
- ATP + dAMP <-> ADP + dADP in the cyto. ATP + dAMP <=> ADP + dADP, no gene assigned.
- Thioredoxin + CDP -> dCDP + Oxidized thioredoxin in the cyto. Thioredoxin + CDP __> dCDP + Oxidized thioredoxin, no gene assigned.
- ATP + dCMP <-> ADP + dCDP in the cyto. ATP + dCMP <=> ADP + dCDP, no gene assigned.
- dCDP -> dCMP in the cyto. dCDP __> dCMP, no gene assigned.
- dCMP -> Deoxycytidine in the cyto. dCMP __> Deoxycytidine, no gene assigned.
- ATP + Deoxycytidine -> ADP + dCMP in the cyto. ATP + Deoxycytidine __> ADP + dCMP, no gene assigned.
- dCMP -> dUMP + NH3 in the cyto. dCMP __> dUMP + NH3, no gene assigned.
- dUMP -> Deoxyuridine in the cyto. dUMP __> Deoxyuridine, no gene assigned.
- ATP + Deoxyuridine -> ADP + dUMP in the cyto. ATP + Deoxyuridine __> ADP + dUMP, no gene assigned.
- dUMP + 5,10 Methylene THF -> Dihydrofolate + dTMP in the cyto. dUMP + 5,10_Methylene_THF __> Dihydrofolate + dTMP, no gene assigned.
- ATP + dTMP <-> ADP + dTDP in the cyto. ATP + dTMP <=> ADP + dTDP, no gene assigned.
- ATP + dTDP <-> ADP + dTTP in the cyto. ATP + dTDP <=> ADP + dTTP, no gene assigned.
- dTTP -> dTDP in the cyto. dTTP __> dTDP, no gene assigned.
- dTDP -> dTMP in the cyto. dTDP __> dTMP, no gene assigned.
- dTMP -> Deoxythymidine in the cyto. dTMP __> Deoxythymidine, no gene assigned.
- Deoxythymidine + ATP -> dTMP + ADP in the cyto. Deoxythymidine + ATP __> dTMP + ADP, no gene assigned.
- Dihydrofolate + NADH -> THF + NAD+ in the cyto. Dihydrofolate + NADH __> THF + NAD+, no gene assigned.
- Dihydrofolate + NADPH -> THF + NADP+ in the cyto. Dihydrofolate + NADPH __> THF + NADP+, no gene assigned.
- ATP + dUMP <-> ADP + dUDP in the cyto. ATP + dUMP <=> ADP + dUDP, no gene assigned.
- ATP + dUDP <-> ADP + dUTP in the cyto. ATP + dUDP <=> ADP + dUTP, no gene assigned.
- dUTP -> dUMP in the cyto. dUTP __> dUMP, no gene assigned.
- ATP + dCDP <-> ADP + dCTP in the cyto. ATP + dCDP <=> ADP + dCTP, no gene assigned.
- Thioredoxin + GTP -> dGTP + Oxidized thioredoxin in the cyto. Thioredoxin + GTP __> dGTP + Oxidized thioredoxin, no gene assigned.
- ATP + dGDP <-> ADP + dGTP in the cyto. ATP + dGDP <=> ADP + dGTP, no gene assigned.
- Thioredoxin + GDP -> dGDP + Oxidized thioredoxin in the cyto. Thioredoxin + GDP __> dGDP + Oxidized thioredoxin, no gene assigned.
- ATP + dGMP <-> ADP + dGDP in the cyto. ATP + dGMP <=> ADP + dGDP, no gene assigned.
- Thioredoxin + ATP -> dATP + Oxidized thioredoxin in the cyto. Thioredoxin + ATP __> dATP + Oxidized thioredoxin, no gene assigned.
- Thioredoxin + UDP -> dUDP + Oxidized thioredoxin in the cyto. Thioredoxin + UDP __> dUDP + Oxidized thioredoxin, no gene assigned.
- Thioredoxin + UTP -> dUTP + Oxidized thioredoxin in the cyto. Thioredoxin + UTP __> dUTP + Oxidized thioredoxin, no gene assigned.
- CTP -> CDP in the cyto. CTP __> CDP, no gene assigned.
- ATP + CMP <-> ADP + CDP in the cyto. ATP + CMP <=> ADP + CDP, no gene assigned.
- CDP -> CMP in the cyto. CDP __> CMP, no gene assigned.
- D 4 Phosphopantothenate + Cysteine + CTP -> CMP + R 4 Phosphopantothenoyl cysteine in the cyto. D_4_Phosphopantothenate + Cysteine + CTP __> CMP + _R__4_Phosphopantothenoyl_cysteine, no gene assigned.
- R 4 Phosphopantothenoyl cysteine -> Phosphopantetheine in the cyto. _R__4_Phosphopantothenoyl_cysteine __> Phosphopantetheine, no gene assigned.
- ATP + Phosphopantetheine -> Dephospho_CoA in the cyto. ATP + Phosphopantetheine __> Dephospho_CoA, no gene assigned.
- ATP + Dephospho_CoA -> ADP + CoA in the cyto. ATP + Dephospho_CoA __> ADP + CoA, no gene assigned.
- ATP + Xanthosine_5P + Glutamine -> AMP + GMP + Glutamate in the cyto. ATP + Xanthosine_5P + Glutamine __> AMP + GMP + Glutamate, no gene assigned.
- GMP + NADPH -> IMP + NH3 + NADP+ in the cyto. GMP + NADPH __> IMP + NH3 + NADP+, no gene assigned.
- GTP + IMP + Aspartate -> GDP + Adenylosuccinate in the cyto. GTP + IMP + Aspartate __> GDP + Adenylosuccinate, no gene assigned.
- Adenylosuccinate <-> Fumarate + AMP in the cyto. Adenylosuccinate <=> Fumarate + AMP, no gene assigned.
- Malate <-> Fumarate in the cyto. Malate <=> Fumarate, no gene assigned.
- Argininosuccinate <-> Fumarate + Arginine in the cyto. Argininosuccinate <=> Fumarate + Arginine, no gene assigned.
- Arginine + O2 + NADPH -> N omega Hydroxyarginine + NADP+ in the cyto. Arginine + O2 + NADPH __> N__omega__Hydroxyarginine + NADP+, no gene assigned.
- N omega Hydroxyarginine + O2 -> Citrulline in the cyto. N__omega__Hydroxyarginine + O2 __> Citrulline, no gene assigned.
- ATP + Citrulline + Aspartate -> AMP + Argininosuccinate in the cyto. ATP + Citrulline + Aspartate __> AMP + Argininosuccinate, no gene assigned.
- Arginine + 2 O2 + NADPH -> Citrulline + NADP+ in the cyto. Arginine + 2 O2 + NADPH __> Citrulline + NADP+, no gene assigned.
- Arginine + Glycine <-> Guanidinoacetate + Ornithine in the cyto. Arginine + Glycine <=> Guanidinoacetate + Ornithine, no gene assigned.
- Ornithine -> Putrescine in the cyto. Ornithine __> Putrescine, no gene assigned.
- SAM + Guanidinoacetate <-> SAH + Creatine in the cyto. SAM + Guanidinoacetate <=> SAH + Creatine, no gene assigned.
- ATP + Creatine <-> ADP + Phosphocreatine in the cyto. ATP + Creatine <=> ADP + Phosphocreatine, no gene assigned.
- SAICAR <-> Fumarate + AICAR in the cyto. SAICAR <=> Fumarate + AICAR, no gene assigned.
- Fumarate + Acetoacetate <-> Fumarylacetoacetate in the cyto. Fumarate + Acetoacetate <=> Fumarylacetoacetate, no gene assigned.
- 4_Maleylacetoacetate <-> Fumarylacetoacetate in the cyto. 4_Maleylacetoacetate <=> Fumarylacetoacetate, no gene assigned.
- IMP -> Inosine in the cyto. IMP __> Inosine, no gene assigned.
- IMP + NAD+ -> Xanthosine_5P + NADH in the cyto. IMP + NAD+ __> Xanthosine_5P + NADH, no gene assigned.
- ATP + Xanthosine_5P + NH3 -> AMP + GMP in the cyto. ATP + Xanthosine_5P + NH3 __> AMP + GMP, no gene assigned.
- GMP -> Guanosine in the cyto. GMP __> Guanosine, no gene assigned.
- Guanosine -> Xanthosine + NH3 in the cyto. Guanosine __> Xanthosine + NH3, no gene assigned.
- ATP + GMP <-> ADP + GDP in the cyto. ATP + GMP <=> ADP + GDP, no gene assigned.
- Xanthosine_5P -> Xanthosine in the cyto. Xanthosine_5P __> Xanthosine, no gene assigned.
- ATP + N Formyl GAR + Glutamine -> ADP + Glutamate + 5_Phosphoribosylformylglycinamidine in the cyto. ATP + N_Formyl_GAR + Glutamine __> ADP + Glutamate + 5_Phosphoribosylformylglycinamidine, no gene assigned.
- ATP + 5_Phosphoribosylformylglycinamidine -> ADP + AIR in the cyto. ATP + 5_Phosphoribosylformylglycinamidine __> ADP + AIR, no gene assigned.
- AIR -> 5 Phosphoribosyl 4 carboxy 5 aminoimidazole in the cyto. AIR __> 5_Phosphoribosyl_4_carboxy_5_aminoimidazole, no gene assigned.
- ATP + 5 Phosphoribosyl 4 carboxy 5 aminoimidazole + Aspartate -> ADP + SAICAR in the cyto. ATP + 5_Phosphoribosyl_4_carboxy_5_aminoimidazole + Aspartate __> ADP + SAICAR, no gene assigned.
- ATP + Glutamine + Aspartate -> AMP + Glutamate + Asparagine in the cyto. ATP + Glutamine + Aspartate __> AMP + Glutamate + Asparagine, no gene assigned.
- Asparagine -> Aspartate + NH3 in the cyto. Asparagine __> Aspartate + NH3, no gene assigned.
- Carbamoyl_P + Aspartate -> N Carbamoyl L aspartate in the cyto. Carbamoyl_P + Aspartate __> N_Carbamoyl_L_aspartate, no gene assigned.
- S Dihydroorotate <-> N Carbamoyl L aspartate in the cyto. _S__Dihydroorotate <=> N_Carbamoyl_L_aspartate, no gene assigned.
- Aspartate -> beta_Alanine in the cyto. Aspartate __> beta_Alanine, no gene assigned.
- 2 ATP + Glutamine -> 2 ADP + Glutamate + Carbamoyl_P in the cyto. 2 ATP + Glutamine __> 2 ADP + Glutamate + Carbamoyl_P, no gene assigned.
- Hypoxanthine + NAD+ -> Xanthine + NADH in the cyto. Hypoxanthine + NAD+ __> Xanthine + NADH, no gene assigned.
- Hypoxanthine + O2 -> Xanthine + H2O2 in the cyto. Hypoxanthine + O2 __> Xanthine + H2O2, no gene assigned.
- Glucose_6P -> Inositol_1P in the cyto. Glucose_6P __> Inositol_1P, no gene assigned.
- UTP + Glucose_1P -> UDP_glucose in the cyto. UTP + Glucose_1P __> UDP_glucose, no gene assigned.
- UDP_glucose -> Glucose_1P + UMP in the cyto. UDP_glucose __> Glucose_1P + UMP, no gene assigned.
- UDP_glucose + 2 NAD+ -> 2 NADH + UDP_glucuronate in the cyto. UDP_glucose + 2 NAD+ __> 2 NADH + UDP_glucuronate, no gene assigned.
- UDP_glucose + Galactose_1P -> Glucose_1P + UDP_galactose in the cyto. UDP_glucose + Galactose_1P __> Glucose_1P + UDP_galactose, no gene assigned.
- UDP_glucose <-> UDP_galactose in the cyto. UDP_glucose <=> UDP_galactose, no gene assigned.
- Glycogenin_G4G4 -> Glycogenin_G7G1 in the cyto. Glycogenin_G4G4 __> Glycogenin_G7G1, no gene assigned.
- Glycogenin_G7G1 -> Glycogenin_G7 + Glucose in the cyto. Glycogenin_G7G1 __> Glycogenin_G7 + Glucose, no gene assigned.
- Glucose + ATP -> Glucose_6P + ADP in the cyto. Glucose + ATP __> Glucose_6P + ADP, no gene assigned.
- Glycogenin_G7 -> Glycogenin + 7 Glucose_1P in the cyto. Glycogenin_G7 __> Glycogenin + 7 Glucose_1P, no gene assigned.
- 5,10 Methylene THF + NADH -> 5 Methyl THF + NAD+ in the cyto. 5,10_Methylene_THF + NADH __> 5_Methyl_THF + NAD+, no gene assigned.
- 10 Formyl THF + NADP+ -> THF + NADPH in the cyto. 10_Formyl_THF + NADP+ __> THF + NADPH, no gene assigned.
- SAM + Glycine -> SAH + Sarcosine in the cyto. SAM + Glycine __> SAH + Sarcosine, no gene assigned.
- Cysteine + O2 <-> 3_Sulfinoalanine in the cyto. Cysteine + O2 <=> 3_Sulfinoalanine, no gene assigned.
- 3_Sulfinoalanine -> Hypotaurine in the cyto. 3_Sulfinoalanine __> Hypotaurine, no gene assigned.
- NAD+ + Hypotaurine -> NADH + Taurine in the cyto. NAD+ + Hypotaurine __> NADH + Taurine, no gene assigned.
- Cysteamine + O2 <-> Hypotaurine in the cyto. Cysteamine + O2 <=> Hypotaurine, no gene assigned.
- GSSG + NADPH -> 2 GSH + NADP+ in the cyto. GSSG + NADPH __> 2 GSH + NADP+, no gene assigned.
- H2O2 + 2 GSH -> GSSG in the cyto. H2O2 + 2 GSH __> GSSG, no gene assigned.
- Formamidopyrimidine nucleoside triphosphate <-> 2,5_Diaminopyrimidine nucleoside triphosphate + Formate in the cyto. Formamidopyrimidine nucleoside triphosphate <=> 2,5_Diaminopyrimidine nucleoside triphosphate + Formate, no gene assigned.
- L_Formylkynurenine <-> Formate + Kynurenine in the cyto. L_Formylkynurenine <=> Formate + Kynurenine, no gene assigned.
- Formylanthranilate <-> Formate + Anthranilate in the cyto. Formylanthranilate <=> Formate + Anthranilate, no gene assigned.
- Kynurenine + O2 + NADPH -> 3 Hydroxy L kynurenine + NADP+ in the cyto. Kynurenine + O2 + NADPH __> 3_Hydroxy_L_kynurenine + NADP+, no gene assigned.
- 3 Hydroxy L kynurenine -> 3_Hydroxyanthranilate + Alanine in the cyto. 3_Hydroxy_L_kynurenine __> 3_Hydroxyanthranilate + Alanine, no gene assigned.
- 3_Hydroxyanthranilate + O2 -> 2_Amino_3_carboxymuconate semialdehyde in the cyto. 3_Hydroxyanthranilate + O2 __> 2_Amino_3_carboxymuconate semialdehyde, no gene assigned.
- 2_Amino_3_carboxymuconate semialdehyde -> Quinolinate in the cyto. 2_Amino_3_carboxymuconate semialdehyde __> Quinolinate, no gene assigned.
- 2_Amino_3_carboxymuconate semialdehyde <-> 2_Aminomuconate semialdehyde in the cyto. 2_Amino_3_carboxymuconate semialdehyde <=> 2_Aminomuconate semialdehyde, no gene assigned.
- 2_Aminomuconate semialdehyde + NAD+ -> 2_Aminomuconate + NADH in the cyto. 2_Aminomuconate semialdehyde + NAD+ __> 2_Aminomuconate + NADH, no gene assigned.
- 2_Aminomuconate + NADPH -> 2_Oxoadipate + NH3 + NADP+ in the cyto. 2_Aminomuconate + NADPH __> 2_Oxoadipate + NH3 + NADP+, no gene assigned.
- 2,5_Diaminopyrimidine nucleoside triphosphate -> 2,5_Diamino_6__5_triphosphoryl_3,4_trihydroxy_2_oxopentyl__ amino_4_oxopyrimidine in the cyto. 2,5_Diaminopyrimidine nucleoside triphosphate __> 2,5_Diamino_6__5_triphosphoryl_3,4_trihydroxy_2_oxopentyl__ amino_4_oxopyrimidine, no gene assigned.
- gamma Glutamyl cysteine -> Cysteine + 5_Oxoproline in the cyto. gamma_Glutamyl_cysteine __> Cysteine + 5_Oxoproline, no gene assigned.
- ATP + 5_Oxoproline -> ADP + Glutamate in the cyto. ATP + 5_Oxoproline __> ADP + Glutamate, no gene assigned.
- 4 2 Amino 3 hydroxyphenyl 2,4 dioxobutanoate <-> Xanthurenate in the cyto. 4__2_Amino_3_hydroxyphenyl__2,4_dioxobutanoate <=> Xanthurenate, no gene assigned.
- 4_Hydroxyphenylpyruvate + O2 -> Homogentisate in the cyto. 4_Hydroxyphenylpyruvate + O2 __> Homogentisate, no gene assigned.
- Homogentisate + O2 -> 4_Maleylacetoacetate in the cyto. Homogentisate + O2 __> 4_Maleylacetoacetate, no gene assigned.
- 2_Oxoglutaramate -> AKG + NH3 in the cyto. 2_Oxoglutaramate __> AKG + NH3, no gene assigned.
- Oxalosuccinate <-> AKG in the cyto. Oxalosuccinate <=> AKG, no gene assigned.
- Hydroxypyruvate + NADPH -> Glycerate + NADP+ in the cyto. Hydroxypyruvate + NADPH __> Glycerate + NADP+, no gene assigned.
- ATP + Glycerate -> ADP + 3PG in the cyto. ATP + Glycerate __> ADP + 3PG, no gene assigned.
- Serine + Homocysteine -> L_Cystathionine in the cyto. Serine + Homocysteine __> L_Cystathionine, no gene assigned.
- L_Cystathionine -> Cysteine + NH3 + 2_Oxobutyrate in the cyto. L_Cystathionine __> Cysteine + NH3 + 2_Oxobutyrate, no gene assigned.
- Serine -> Pyruvate + NH3 in the cyto. Serine __> Pyruvate + NH3, no gene assigned.
- Serine -> Cysteine in the cyto. Serine __> Cysteine, no gene assigned.
- Serine <-> Dehydroalanine in the cyto. Serine <=> Dehydroalanine, no gene assigned.
- NAD+ + Malate -> Pyruvate + NADH in the mito. NAD+ + Malate __> Pyruvate + NADH, no gene assigned.
- ATP + Pyruvate -> ADP + OAA in the mito. ATP + Pyruvate __> ADP + OAA, no gene assigned.
- GTP + OAA -> GDP + PEP in the mito. GTP + OAA __> GDP + PEP, no gene assigned.
- AKG + Aspartate <-> OAA + Glutamate in the mito. AKG + Aspartate <=> OAA + Glutamate, no gene assigned.
- D 3 Amino isobutanoate + AKG <-> 2 Methyl 3 oxopropanoate + Glutamate in the mito. D_3_Amino_isobutanoate + AKG <=> 2_Methyl_3_oxopropanoate + Glutamate, no gene assigned.
- beta_Alanine + AKG <-> Glutamate + 3_Oxopropanoate in the mito. beta_Alanine + AKG <=> Glutamate + 3_Oxopropanoate, no gene assigned.
- Cysteine + AKG <-> Mercaptopyruvate + Glutamate in the mito. Cysteine + AKG <=> Mercaptopyruvate + Glutamate, no gene assigned.
- ATP + Glutamate -> ADP + Glutamyl_5P in the mito. ATP + Glutamate __> ADP + Glutamyl_5P, no gene assigned.
- NADPH + Glutamyl_5P -> L_Glutamate 5_semialdehyde + NADP+ in the mito. NADPH + Glutamyl_5P __> L_Glutamate 5_semialdehyde + NADP+, no gene assigned.
- AKG + Ornithine <-> L_Glutamate 5_semialdehyde + Glutamate in the mito. AKG + Ornithine <=> L_Glutamate 5_semialdehyde + Glutamate, no gene assigned.
- Valine + AKG <-> Glutamate + 3 Methyl 2 oxobutyrate in the mito. Valine + AKG <=> Glutamate + 3_Methyl_2_oxobutyrate, no gene assigned.
- AKG + L erythro 4 Hydroxyglutamate <-> D 4 Hydroxy 2 oxoglutarate + Glutamate in the mito. AKG + L_erythro_4_Hydroxyglutamate <=> D_4_Hydroxy_2_oxoglutarate + Glutamate, no gene assigned.
- 4_Aminobutyrate + AKG <-> Succinate semialdehyde + Glutamate in the mito. 4_Aminobutyrate + AKG <=> Succinate semialdehyde + Glutamate, no gene assigned.
- Tyrosine + AKG <-> 4_Hydroxyphenylpyruvate + Glutamate in the mito. Tyrosine + AKG <=> 4_Hydroxyphenylpyruvate + Glutamate, no gene assigned.
- Leucine + AKG <-> Glutamate + 4 Methyl 2 oxopentanoate in the mito. Leucine + AKG <=> Glutamate + 4_Methyl_2_oxopentanoate, no gene assigned.
- Cysteate + AKG <-> Glutamate + 3_Sulfopyruvate in the mito. Cysteate + AKG <=> Glutamate + 3_Sulfopyruvate, no gene assigned.
- Alanine + AKG <-> Pyruvate + Glutamate in the mito. Alanine + AKG <=> Pyruvate + Glutamate, no gene assigned.
- Serine + Pyruvate <-> Hydroxypyruvate + Alanine in the mito. Serine + Pyruvate <=> Hydroxypyruvate + Alanine, no gene assigned.
- Glyoxylate + Alanine <-> Glycine + Pyruvate in the mito. Glyoxylate + Alanine <=> Glycine + Pyruvate, no gene assigned.
- Glutamine + Pyruvate <-> 2_Oxoglutaramate + Alanine in the mito. Glutamine + Pyruvate <=> 2_Oxoglutaramate + Alanine, no gene assigned.
- 2_Oxoglutaramate -> AKG + NH3 in the mito. 2_Oxoglutaramate __> AKG + NH3, no gene assigned.
- Oxalosuccinate <-> AKG in the mito. Oxalosuccinate <=> AKG, no gene assigned.
- AKG + O2 + 4_Trimethylammoniobutanoate -> L_Carnitine + Succinate in the mito. AKG + O2 + 4_Trimethylammoniobutanoate __> L_Carnitine + Succinate, no gene assigned.
- 2 Succinate + O2 + 4 ADP -> 2 Fumarate + 4 ATP in the mito. 2 Succinate + O2 + 4 ADP __> 2 Fumarate + 4 ATP, no gene assigned.
- Malate <-> Fumarate in the mito. Malate <=> Fumarate, no gene assigned.
- ATP + Succinate + CoA -> ADP + Succinyl_CoA in the mito. ATP + Succinate + CoA __> ADP + Succinyl_CoA, no gene assigned.
- R Methylmalonyl CoA <-> Succinyl_CoA in the mito. _R__Methylmalonyl_CoA <=> Succinyl_CoA, no gene assigned.
- Glycine + Succinyl_CoA <-> CoA + 2 Amino 3 oxoadipate in the mito. Glycine + Succinyl_CoA <=> CoA + 2_Amino_3_oxoadipate, no gene assigned.
- Succinyl_CoA + Acetoacetate -> Succinate + Acetoacetyl_CoA in the mito. Succinyl_CoA + Acetoacetate __> Succinate + Acetoacetyl_CoA, no gene assigned.
- GTP + Succinate + CoA -> GDP + Succinyl_CoA in the mito. GTP + Succinate + CoA __> GDP + Succinyl_CoA, no gene assigned.
- 2 Acetyl_CoA <-> CoA + Acetoacetyl_CoA in the mito. 2 Acetyl_CoA <=> CoA + Acetoacetyl_CoA, no gene assigned.
- Acetyl_CoA + Acetoacetyl_CoA -> HMG_CoA + CoA in the mito. Acetyl_CoA + Acetoacetyl_CoA __> HMG_CoA + CoA, no gene assigned.
- HMG_CoA <-> 3 Methylglutaconyl CoA in the mito. HMG_CoA <=> 3_Methylglutaconyl_CoA, no gene assigned.
- ATP + 3 Methylcrotonyl CoA <-> ADP + 3 Methylglutaconyl CoA in the mito. ATP + 3_Methylcrotonyl_CoA <=> ADP + 3_Methylglutaconyl_CoA, no gene assigned.
- HMG_CoA -> Acetyl_CoA + Acetoacetate in the mito. HMG_CoA __> Acetyl_CoA + Acetoacetate, no gene assigned.
- ATP + Acetyl_CoA -> ADP + Malonyl_CoA in the mito. ATP + Acetyl_CoA __> ADP + Malonyl_CoA, no gene assigned.
- Malonyl_CoA -> Acetyl_CoA in the mito. Malonyl_CoA __> Acetyl_CoA, no gene assigned.
- Acetyl_CoA -> CoA + Acetate in the mito. Acetyl_CoA __> CoA + Acetate, no gene assigned.
- ATP + Acetate + CoA -> AMP + Acetyl_CoA in the mito. ATP + Acetate + CoA __> AMP + Acetyl_CoA, no gene assigned.
- Acetyl_CoA + Glycine <-> CoA + L 2 Amino acetoacetate in the mito. Acetyl_CoA + Glycine <=> CoA + L_2_Amino_acetoacetate, no gene assigned.
- Acetyl_CoA + Glycine <-> CoA + 2 Amino acetoacetate in the mito. Acetyl_CoA + Glycine <=> CoA + 2_Amino_acetoacetate, no gene assigned.
- Citrate + CoA <-> Acetyl_CoA + OAA in the mito. Citrate + CoA <=> Acetyl_CoA + OAA, no gene assigned.
- Propanoyl_CoA + Acetyl_CoA <-> CoA + 2 Methylacetoacetyl CoA in the mito. Propanoyl_CoA + Acetyl_CoA <=> CoA + 2_Methylacetoacetyl_CoA, no gene assigned.
- NAD+ + S 3 Hydroxy 2 methylbutyryl CoA <-> 2 Methylacetoacetyl CoA + NADH in the mito. NAD+ + _S__3_Hydroxy_2_methylbutyryl_CoA <=> 2_Methylacetoacetyl_CoA + NADH, no gene assigned.
- NAD+ + R 3 Hydroxybutanoate <-> NADH + Acetoacetate in the mito. NAD+ + _R__3_Hydroxybutanoate <=> NADH + Acetoacetate, no gene assigned.
- AKG + NADPH + Lysine -> Saccharopine + NADP+ in the mito. AKG + NADPH + Lysine __> Saccharopine + NADP+, no gene assigned.
- NAD+ + Saccharopine -> Glutamate + 2_Aminoadipate 6_semialdehyde + NADH in the mito. NAD+ + Saccharopine __> Glutamate + 2_Aminoadipate 6_semialdehyde + NADH, no gene assigned.
- AKG + Phenylalanine <-> Phenylpyruvate + Glutamate in the mito. AKG + Phenylalanine <=> Phenylpyruvate + Glutamate, no gene assigned.
- Glutamate + NAD+ -> AKG + NADH + NH3 in the mito. Glutamate + NAD+ __> AKG + NADH + NH3, no gene assigned.
- AKG + CoA + NAD+ -> NADH + Succinyl_CoA in the mito. AKG + CoA + NAD+ __> NADH + Succinyl_CoA, no gene assigned.
- AKG + O2 + N6,N6,N6 Trimethyl L lysine -> 3 Hydroxy N6,N6,N6 trimethyl L lysine + Succinate in the mito. AKG + O2 + N6,N6,N6_Trimethyl_L_lysine __> 3_Hydroxy_N6,N6,N6_trimethyl_L_lysine + Succinate, no gene assigned.
- 3 Hydroxy N6,N6,N6 trimethyl L lysine -> 4_Trimethylammoniobutanal + Glycine in the mito. 3_Hydroxy_N6,N6,N6_trimethyl_L_lysine __> 4_Trimethylammoniobutanal + Glycine, no gene assigned.
- NADH + 4_Trimethylammoniobutanal -> 4_Trimethylammoniobutanoate + NAD+ in the mito. NADH + 4_Trimethylammoniobutanal __> 4_Trimethylammoniobutanoate + NAD+, no gene assigned.
- Isoleucine + AKG <-> Glutamate + 2 Oxo 3 methylvalerate in the mito. Isoleucine + AKG <=> Glutamate + 2_Oxo_3_methylvalerate, no gene assigned.
- Glutamate + NADP+ -> AKG + NADPH + NH3 in the mito. Glutamate + NADP+ __> AKG + NADPH + NH3, no gene assigned.
- AKG + L 2 Aminoadipate <-> 2_Oxoadipate + Glutamate in the mito. AKG + L_2_Aminoadipate <=> 2_Oxoadipate + Glutamate, no gene assigned.
- 2_Oxoadipate + CoA + NAD+ -> Glutaryl_CoA + NADH in the mito. 2_Oxoadipate + CoA + NAD+ __> Glutaryl_CoA + NADH, no gene assigned.
- Glutaryl_CoA + Dihydrolipoamide <-> CoA + S_Glutaryldihydrolipoamide in the mito. Glutaryl_CoA + Dihydrolipoamide <=> CoA + S_Glutaryldihydrolipoamide, no gene assigned.
- Glutaryl_CoA -> Crotonyl_CoA in the mito. Glutaryl_CoA __> Crotonyl_CoA, no gene assigned.
- S 3 Hydroxybutyryl CoA <-> Crotonyl_CoA in the mito. _S__3_Hydroxybutyryl_CoA <=> Crotonyl_CoA, no gene assigned.
- 2_Oxoadipate + Lipoamide -> S_Glutaryldihydrolipoamide in the mito. 2_Oxoadipate + Lipoamide __> S_Glutaryldihydrolipoamide, no gene assigned.
- 2 Oxo 3 methylvalerate + CoA + NAD+ -> 2 Methylbutyryl CoA + NADH in the mito. 2_Oxo_3_methylvalerate + CoA + NAD+ __> 2_Methylbutyryl_CoA + NADH, no gene assigned.
- 2 Methylbutyryl CoA -> Tiglyl_CoA in the mito. 2_Methylbutyryl_CoA __> Tiglyl_CoA, no gene assigned.
- S 3 Hydroxy 2 methylbutyryl CoA <-> Tiglyl_CoA in the mito. _S__3_Hydroxy_2_methylbutyryl_CoA <=> Tiglyl_CoA, no gene assigned.
- 2 Methylbutyryl CoA + Dihydrolipoamide <-> S 2 Methylbutanoyl dihydrolipoamide + CoA in the mito. 2_Methylbutyryl_CoA + Dihydrolipoamide <=> S__2_Methylbutanoyl__dihydrolipoamide + CoA, no gene assigned.
- 2 Oxo 3 methylvalerate + Lipoamide -> S 2 Methylbutanoyl dihydrolipoamide in the mito. 2_Oxo_3_methylvalerate + Lipoamide __> S__2_Methylbutanoyl__dihydrolipoamide, no gene assigned.
- 2_Aminoadipate 6_semialdehyde + NAD+ -> NADH + L 2 Aminoadipate in the mito. 2_Aminoadipate 6_semialdehyde + NAD+ __> NADH + L_2_Aminoadipate, no gene assigned.
- NADH + L 2 Aminoadipate -> 2_Aminoadipate 6_semialdehyde + NAD+ in the mito. NADH + L_2_Aminoadipate __> 2_Aminoadipate 6_semialdehyde + NAD+, no gene assigned.
- L_Lactate + NAD+ <-> Pyruvate + NADH in the mito. L_Lactate + NAD+ <=> Pyruvate + NADH, no gene assigned.
- Pyruvate + CoA + NAD+ -> Acetyl_CoA + NADH in the mito. Pyruvate + CoA + NAD+ __> Acetyl_CoA + NADH, no gene assigned.
- 4 Methyl 2 oxopentanoate + CoA + NAD+ -> Isovaleryl_CoA + NADH in the mito. 4_Methyl_2_oxopentanoate + CoA + NAD+ __> Isovaleryl_CoA + NADH, no gene assigned.